Path2Models BMID000000141683: Methane metabolism
Organism: Flavobacterium indicum (strain DSM 17447 / CIP 109464 / GPTSA100-9)
19 reactions and 21 genes.
The model assigns no subsystems; reactions are grouped by the KEGG pathway of their KEGG reaction, so a group may be only a fragment of its pathway. Arrows are two-way because the pipeline did not curate directions.

1. D-fructose-1,6-bisphosphate D-glyceraldehyde-3-phosphate-lyase (glycerone-phosphate-forming), EC 4.1.2.13
   D-fructofuranose 1,6-bisphosphate(4-) <-> D-glyceraldehyde 3-phosphate + glycerone phosphate  (intracellular)
   Genes: KQS_02395

2. ATP:D-fructose-6-phosphate 1-phosphotransferase, EC 2.7.1.11
   H(+) + D-fructofuranose 1,6-bisphosphate(4-) + ADP <-> ATP + beta-D-fructofuranose 6-phosphate(2-)  (intracellular)
   Genes: KQS_06655 or KQS_12135

3. D-Fructose-1,6-bisphosphate 1-phosphohydrolase, EC 3.1.3.11
   H2O + D-fructofuranose 1,6-bisphosphate(4-) <-> beta-D-fructofuranose 6-phosphate(2-) + phosphate  (intracellular)
   Genes: KQS_12135 or KQS_06655

4. Acetate:CoA ligase (AMP-forming), EC 6.2.1.1
   diphosphate(3-) + AMP + acetyl-CoA(4-) <-> CoA + acetate + ATP  (intracellular)
   Genes: KQS_06900

5. (S)-malate:NAD+ oxidoreductase, EC 1.1.1.299, 1.1.1.37, 1.1.1.38
   H(+) + NADH(2-) + oxaloacetate <-> NAD(+) + (S)-malate  (intracellular)
   Genes: KQS_07850

6. 3-Phospho-D-glycerate:NAD+ 2-oxidoreductase, EC 1.1.1.95
   H(+) + NADH(2-) + 3-phospho-hydroxypyruvate <-> 3-phospho-D-glycerate + NAD(+)  (intracellular)
   Genes: KQS_09185 or KQS_12695

7. 2-Phospho-D-glycerate 2,3-phosphomutase, EC 5.4.2.1, 5.4.2.4
   3-phospho-D-glycerate <-> 2-phospho-D-glycerate  (intracellular)
   Genes: KQS_11610

8. 2-phospho-D-glycerate hydro-lyase (phosphoenolpyruvate-forming), EC 4.2.1.11
   H2O + phosphoenolpyruvate <-> 2-phospho-D-glycerate  (intracellular)
   Genes: KQS_02955

9. methanol:NAD+ oxidoreductase, EC 1.1.1.244
   H(+) + NADH(2-) + formaldehyde <-> methanol + NAD(+)  (intracellular)
   Genes: KQS_12550

10. Methanol:oxygen oxidereductase, EC 1.1.3.13
   hydrogen peroxide + formaldehyde <-> methanol + dioxygen  (intracellular)
   Genes: KQS_12550

11. methanol:ferricytochrome-c oxidoreductase, EC 1.1.2.7
   2 H(+) + 2 ferrocytochrome c + formaldehyde <-> methanol + 2 ferricytochrome c  (intracellular)
   Genes: KQS_12550

12. 3-Phosphoserine:2-oxoglutarate aminotransferase, EC 2.6.1.52
   2-oxoglutarate + O-phospho-L-serine <-> 3-phospho-hydroxypyruvate + L-glutamate  (intracellular)
   Genes: KQS_09180

13. O-phospho-L-serine phosphohydrolase, EC 3.1.3.2, 3.1.3.26, 3.1.3.3, 3.1.3.8
   H2O + O-phospho-L-serine <-> L-serine + phosphate  (intracellular)
   Genes: KQS_07125

14. 5,10-Methylenetetrahydrofolate:glycine hydroxymethyltransferase, EC 2.1.2.1
   (6R)-5,10-methylenetetrahydrofolate + H2O + glycine <-> L-serine + (6S)-5,6,7,8-tetrahydrofolate  (intracellular)
   Genes: KQS_05670 or KQS_04100

15. 5,10-methylenetetrahydromethanopterin:glycine hydroxymethyltransferase, EC 2.1.2.-, 2.1.2.1
   H2O + glycine + 5,10-methylenetetrahydromethanopterin(3-) <-> L-serine + 5,6,7,8-tetrahydromethanopterin(3-)  (intracellular)
   Genes: KQS_05670

16. L-Serine:glyoxylate aminotransferase, EC 2.6.1.45
   L-serine + glyoxylate <-> glycine + 3-hydroxypyruvate  (intracellular)
   Genes: KQS_05670

17. phosphate:oxaloacetate carboxy-lyase (adding phosphate;phosphoenolpyruvate-forming), EC 4.1.1.31
   H(+) + oxaloacetate + phosphate <-> CO(2) + H2O + phosphoenolpyruvate  (intracellular)
   Genes: KQS_13200

18. pyruvate:ferredoxin 2-oxidoreductase (CoA-acetylating), EC 1.2.7.-, 1.2.7.1
   H(+) + CO(2) + reduced ferredoxin + acetyl-CoA(4-) <-> CoA + oxidized ferredoxin + pyruvate  (intracellular)
   Genes: KQS_02335 or KQS_03190 or KQS_03195 or KQS_04140 or KQS_07390

19. ATP:pyruvate,water phosphotransferase, EC 2.7.9.2
   H2O + pyruvate + ATP <-> 2 H(+) + AMP + phosphoenolpyruvate + phosphate  (intracellular)
   Genes: KQS_13535